Path2Models BMID000000141358: Thiamine metabolism
Organism: Corynebacterium diphtheriae (strain HC03)
9 reactions and 11 genes.
The model assigns no subsystems; reactions are grouped by the KEGG pathway of their KEGG reaction, so a group may be only a fragment of its pathway. Arrows are two-way because the pipeline did not curate directions.

reaction | equation | compartment | EC | gene rule | PMID
MNXR17317_i: glycine oxidase | 2-iminoacetate ⇌ glycine | intracellular | 1.4.3.19 | CDHC03_0031 | -
MNXR48815_i: L-cysteine:[ThiI] sulfurtransferase | L-cysteine zwitterion + [Enzyme]-cysteine ⇌ L-alanine zwitterion + [Enzyme]-S-sulfanylcysteine | intracellular | 2.8.1.7 | CDHC03_0976 or CDHC03_1195 | -
MNXR55840_i: ATP:4-amino-2-methyl-5-phosphomethylpyrimidine phosphotransferase | 2-Methyl-4-amino-5-hydroxymethylpyrimidine diphosphate + ADP ⇌ ATP + 4-amino-2-methyl-5-phosphonatomethylpyrimidine(2-) | intracellular | 2.7.4.7 | CDHC03_0034 | -
MNXR2985_i: ATP:4-amino-5-hydroxymethyl-2-methylpyrimidine 5-phosphotransferase | H(+) + ADP + 4-amino-2-methyl-5-phosphonatomethylpyrimidine(2-) ⇌ ATP + 4-amino-5-hydroxymethyl-2-methylpyrimidine | intracellular | 2.7.1.49 | CDHC03_0034 | -
MNXR15334_i: R03472 | 4-amino-5-hydroxymethyl-2-methylpyrimidine ⇌ 5-amino-1-(5-phosphonato-D-ribosyl)imidazol-3-ium | intracellular | - | CDHC03_0029 | -
MNXR55960_i: 2-methyl-4-amino-5-hydroxymethylpyrimidine-diphosphate:4-methyl-5-(2-phosphoethyl)-thiazole 2-methyl-4-aminopyridine-5-methenyltransferase | H(+) + 2-Methyl-4-amino-5-hydroxymethylpyrimidine diphosphate + 4-methyl-5-(2-phosphonatooxyethyl)thiazole(2-) ⇌ diphosphate(3-) + thiamine(1+) monophosphate(2-) | intracellular | 2.5.1.3 | CDHC03_0030 or MetaCyc_GH8A_35_MONOMER | -
MNXR55959_i: ATP:thiamin-phosphate phosphotransferase | ATP + thiamine(1+) monophosphate(2-) ⇌ ADP + Thiamine diphosphate | intracellular | 2.7.4.16 | CDHC03_1038 or MetaCyc_GH8A_1067_MONOMER | -
MNXR55934_i: Thiamin diphosphate phosphohydrolase | H2O + Thiamine diphosphate ⇌ H(+) + thiamine(1+) monophosphate(2-) + phosphate | intracellular | 3.6.1.15 | CDHC03_1038 | -
MNXR1819_i: 1-Deoxy-D-xylulose-5-phosphate pyruvate-lyase (carboxylating) | H(+) + pyruvate + D-glyceraldehyde 3-phosphate ⇌ CO(2) + 1-deoxy-D-xylulose 5-phosphate(2-) | intracellular | 2.2.1.7 | CDHC03_1319 or MetaCyc_GH8A_1357_MONOMER | -

Genes: CDHC03_1038, MetaCyc_GH8A_1067_MONOMER, CDHC03_0031, CDHC03_0976, CDHC03_1195, CDHC03_0029, CDHC03_0034, CDHC03_0030, MetaCyc_GH8A_35_MONOMER, CDHC03_1319, MetaCyc_GH8A_1357_MONOMER